One subsystem of Phenylobacterium-zucineum (paromita98/RECONSTRUCTION-OF-GENOME-SCALE-METABOLIC-MODEL), a genome-scale metabolic model of Phenylobacterium zucineum: 29 reactions and 4 genes.

reaction | equation | compartment | EC | gene rule | PMID
Succinyl-CoA:acetyl-CoA C-acyltransferase | CoA + 3-Oxoadipyl-CoA => Acetyl-CoA + Succinyl-CoA | cytosol | 2.3.1.9, 2.3.1.16 | NC_011144_1_3651537_3652730 or NC_011144_1_438649_439815 | -
acetyl-CoA:propanoyl-CoA 2-C-acetyltransferase | Acetyl-CoA + Propionyl-CoA <=> CoA + 2-Methylacetoacetyl-CoA | cytosol | 2.3.1.9, 2.3.1.16 | NC_011144_1_3651537_3652730 or NC_011144_1_438649_439815 | -
butanoyl-CoA:acetyl-CoA C-butanoyltransferase | Acetyl-CoA + Butyryl-CoA <=> CoA + 3-Oxohexanoyl-CoA | cytosol | 2.3.1.9, 2.3.1.16 | NC_011144_1_3651537_3652730 or NC_011144_1_438649_439815 | -
Octanoyl-CoA:acetyl-CoA C-acyltransferase | Acetyl-CoA + Octanoyl-CoA <=> CoA + 3-Oxodecanoyl-CoA | cytosol | 2.3.1.9, 2.3.1.16 | NC_011144_1_3651537_3652730 or NC_011144_1_438649_439815 | -
myristoyl-CoA:acetylCoA C-myristoyltransferase | Acetyl-CoA + Myristoyl-CoA <=> CoA + 3-Oxopalmitoyl-CoA | cytosol | 2.3.1.9, 2.3.1.16 | NC_011144_1_3651537_3652730 or NC_011144_1_438649_439815 | -
Decanoyl-CoA:acetyl-CoA C-acyltransferase | Acetyl-CoA + Decanoyl-CoA <=> CoA + 3-Oxododecanoyl-CoA | cytosol | 2.3.1.9, 2.3.1.16 | NC_011144_1_3651537_3652730 or NC_011144_1_438649_439815 | -
Hexanoyl-CoA:acetyl-CoA C-acyltransferase | Acetyl-CoA + Hexanoyl-CoA <=> CoA + 3-Oxooctanoyl-CoA | cytosol | 2.3.1.9, 2.3.1.16 | NC_011144_1_3651537_3652730 or NC_011144_1_438649_439815 | -
rxn03796 | CoA + Benzoyl acetyl-CoA <=> H+ + Acetyl-CoA + Benzoyl-CoA | cytosol | 2.3.1.9, 2.3.1.16 | NC_011144_1_3651537_3652730 or NC_011144_1_438649_439815 | -
Acyl-CoA:acetyl-CoA C-acyltransferase | Acetyl-CoA + Acyl-CoA <=> CoA + 3-Oxoacyl-CoA | cytosol | 2.3.1.9, 2.3.1.16 | NC_011144_1_3651537_3652730 or NC_011144_1_438649_439815 | -
Lauroyl-CoA:acetyl-CoA C-acyltransferase | Acetyl-CoA + Lauroyl-CoA <=> CoA + 3-Oxotetradecanoyl-CoA | cytosol | 2.3.1.9, 2.3.1.16 | NC_011144_1_3651537_3652730 or NC_011144_1_438649_439815 | -
rxn07681 | Acetyl-CoA + OPC6-CoA <=> CoA + 3-Oxo-OPC8-CoA | cytosol | 2.3.1.9, 2.3.1.16 | NC_011144_1_3651537_3652730 or NC_011144_1_438649_439815 | -
rxn07685 | Acetyl-CoA + OPC4-CoA <=> CoA + 3-Oxo-OPC6-CoA | cytosol | 2.3.1.9, 2.3.1.16 | NC_011144_1_3651537_3652730 or NC_011144_1_438649_439815 | -
rxn07689 | Acetyl-CoA + (+)-7-Isojasmonic acid CoA <=> CoA + 3-Oxo-OPC4-CoA | cytosol | 2.3.1.9, 2.3.1.16 | NC_011144_1_3651537_3652730 or NC_011144_1_438649_439815 | -
rxn07727 | Acetyl-CoA + (4Z,7Z,10Z,13Z,16Z,19Z)-Docosahexaenoyl-CoA <=> CoA + (6Z,9Z,12Z,15Z,18Z,21Z)-3-Oxotetracosahexa-6,9,12,15,18,21-enoyl-CoA | cytosol | 2.3.1.9, 2.3.1.16 | NC_011144_1_3651537_3652730 or NC_011144_1_438649_439815 | -
rxn07743 | Acetyl-CoA + (4Z,7Z,10Z,13Z,16Z)-Docosapentaenoyl-CoA <=> CoA + (6Z,9Z,12Z,15Z,18Z)-3-Oxotetracosapenta-6,9,12,15,18-enoyl-CoA | cytosol | 2.3.1.9, 2.3.1.16 | NC_011144_1_3651537_3652730 or NC_011144_1_438649_439815 | -
7-methyl-3-oxo-6-octenoyl-CoA:acetyl-CoA C-acyltransferase | CoA + 7-Methyl-3-oxo-6-octenoyl-CoA <=> Acetyl-CoA + 5-Methylhex-4-enoyl-CoA | cytosol | 2.3.1.9, 2.3.1.16 | NC_011144_1_3651537_3652730 or NC_011144_1_438649_439815 | -
3-methylcrotonyl-CoA:acetyl-CoA C-acyltransferase | CoA + 5-Methyl-3-oxo-4-hexenoyl-CoA <=> H+ + Acetyl-CoA + Dimethylacryloyl-CoA | cytosol | 2.3.1.9, 2.3.1.16 | NC_011144_1_3651537_3652730 or NC_011144_1_438649_439815 | -
3-cis-Dodecenoyl-CoA delta3-cis-delta2-trans-isomerase | (3Z)-Dodecenoyl-CoA <=> H+ + (2E)-Dodecenoyl-CoA | cytosol | 5.3.3.8 | NC_011144_1_3649514_3651364 | -
cis,cis-3,6-Dodecadienoyl-CoA delta3-cis-delta2-trans-isomerase | cis,cis-3,6-Dodecadienoyl-CoA <=> trans,cis-Lauro-2,6-dienoyl-CoA | cytosol | 5.3.3.8 | NC_011144_1_3649514_3651364 | -
acetyl-CoA C-acyltransferase, putative / 3-ketoacyl-CoA thiolase, putative | CoA + 3alpha,7alpha-Dihydroxy-5beta-24-oxocholestanoyl-CoA => Propionyl-CoA + Chenodeoxyglycocholoyl-CoA | cytosol | 2.3.1.9, 2.3.1.16 | NC_011144_1_3651537_3652730 or NC_011144_1_438649_439815 | -
hexadecenoyl-coa cis-trans isomerization | Hexadecenoyl-CoA => H+ + (2E)-Hexadecenoyl-CoA | cytosol | 5.3.3.8 | NC_011144_1_3649514_3651364 | -
3-ketoacyl-CoA thiolase | CoA + 3-Oxostearoyl-CoA => H+ + Acetyl-CoA + Palmitoyl-CoA | cytosol | 2.3.1.9, 2.3.1.16 | NC_011144_1_3651537_3652730 or NC_011144_1_438649_439815 | -
acyl-CoA oxidase (hexadecanoyl-CoA), peroxisomal | O2 + Palmitoyl-CoA => H2O2 + (2E)-Hexadecenoyl-CoA | cytosol | 1.3.3.6 | NC_011144_1_287125_285953 | -
Octadecenoyl-coa cis-trans isomerization | Octadecenoyl-CoA => (2E)-Octadecenoyl-CoA | cytosol | 5.3.3.8 | NC_011144_1_3649514_3651364 | -
tetradecenoyl-coa cis-trans isomerization | Tetradecenoyl-CoA => H+ + (2E)-Tetradecenoyl-CoA | cytosol | 5.3.3.8 | NC_011144_1_3649514_3651364 | -
acyl-CoA oxidase (octadecanoyl-CoA), peroxisomal | H+ + O2 + strcoa => H2O2 + (2E)-Octadecenoyl-CoA | cytosol | 1.3.3.6 | NC_011144_1_287125_285953 | -
acyl-CoA oxidase | O2 + Myristoyl-CoA => H2O2 + (2E)-Tetradecenoyl-CoA | cytosol | 1.3.3.6 | NC_011144_1_287125_285953 | -
acyl-CoA oxidase (dodecanoyl-CoA), peroxisomal | O2 + Lauroyl-CoA => H2O2 + (2E)-Dodecenoyl-CoA | cytosol | 1.3.3.6 | NC_011144_1_287125_285953 | -
acyl-CoA oxidase (decanoyl-CoA), peroxisomal | O2 + Decanoyl-CoA => H2O2 + (2E)-Decenoyl-CoA | cytosol | 1.3.3.6 | NC_011144_1_287125_285953 | -

Genes: NC_011144_1_3651537_3652730, NC_011144_1_438649_439815, NC_011144_1_3649514_3651364, NC_011144_1_287125_285953

Subsystem: 9-cis, 11-trans-octadecadienoyl-CoA degradation (isomerase-dependent, yeast)